Pathway: Phosphotransferase system (PTS) - Geobacter sulfurreducens KN400
KEGG pathway gsk02060
Organism: Geobacter sulfurreducens KN400 (Prokaryotes > Bacteria > Thermodesulfobacteriota > Geobacter)
Derived from the reference map by orthology, which does not show that the pathway is active here.
Class: Environmental Information Processing > Membrane transport

[Interactions and regulation (reference wiring, genes placed by orthology)]
* ptsI activates ptsH by phosphorylation.
* ptsH activates KN400_1909 [manXa] by phosphorylation.
* KN400_1909 [manXa] is linked to D-Mannose 6-phosphate (relation type not given).
* D-Mannose is linked to KN400_1909 [manXa] (relation type not given).
* Nitrogen is linked to KN400_0714 [ptsN] (relation type not given).

[Genes]
* ptsI (KN400_1907): phosphoenolpyruvate--protein phosphotransferase [K08483; EC 2.7.3.9]
* ptsH (KN400_1908): phosphocarrier protein HPr [K02784]
* KN400_1909: phosphotransferase system, mannose-type, protein IIA [K02793; EC 2.7.1.191]
* ptsP (KN400_1142): GAF domain phosphoenolpyruvate--protein phosphotransferase PtsP [K08484; EC 2.7.3.9]
* KN400_0714: helix-turn-helix transcriptional regulator, MerR family, PTSIIA domain-containing [K02806; EC 2.7.1.-]
